AGORA2 Escherichia coli O104 H4 str 2009EL 2050: Tryptophan metabolism
Organism: Escherichia coli O104 H4 str 2009EL 2050
18 reactions and 27 genes.

1. 5-Hydroxy-L-Tryptophan Decarboxy-Lyase, EC 4.1.1.28
   5-hydroxy-L-tryptophan + H+ → CO2 + Serotonin  (cytosol)
   Genes: WP_001005579.1 or O3M_RS25075

2. 5-Hydroxykynurenamine Decarboxy-Lyase, EC 4.1.1.28
   5-hydroxykynurenine + H+ → 5-Hydroxykynurenamine + CO2  (cytosol)
   Genes: O3M_RS25075 or WP_001005579.1

3. Acetyl Coenzyme A C-Acetyltransferase, EC 2.3.1.9
   2 Acetyl-CoA ⇌ Acetoacetyl-CoA + CoA  (cytosol)
   Genes: (WP_000438788.1 or O3M_RS25700 or O3M_RS08010 or WP_000531990.1) or (WP_000656051.1 or O3M_RS05490 or WP_001206184.1 or O3M_RS25700 or O3M_RS08010)

4. anthranilate synthase, EC 4.1.3.27
   chorismate + L-glutamine → anthranilate + L-glutamate + H+ + Pyruvate  (cytosol)
   Genes: 1134782.3.2893_1.peg or 1134782.3.2894_2_5.peg

5. anthranilate phosphoribosyltransferase, EC 2.4.2.18
   anthranilate + 5-Phospho-alpha-D-ribose 1-diphosphate → Diphosphate + N-(5-Phospho-D-ribosyl)anthranilate  (cytosol)
   Genes: 1134782.3.2894_2_5.peg

6. phosphoribosylanthranilate isomerase, EC 5.3.1.24
   N-(5-Phospho-D-ribosyl)anthranilate ⇌ 1-(2-Carboxyphenylamino)-1-deoxy-D-ribulose 5-phosphate  (cytosol)
   Genes: 1134782.3.2895_9_6.peg

7. indole-3-glycerol-phosphate synthase, EC 4.1.1.48
   1-(2-Carboxyphenylamino)-1-deoxy-D-ribulose 5-phosphate + H+ → C-(3-Indolyl)-glycerol 3-phosphate + CO2 + H2O  (cytosol)
   Genes: 1134782.3.2895_9_6.peg

8. tryptophan synthase (indoleglycerol phosphate), EC 4.2.1.20
   C-(3-Indolyl)-glycerol 3-phosphate + L-serine → Glyceraldehyde 3-phosphate + H2O + L-tryptophan  (cytosol)
   Genes: 1134782.3.2896_11.peg or 1134782.3.2897_10.peg

9. (1S,2R)-1-C-(indol-3-yl)glycerol 3-phosphate, EC 4.2.1.20
   C-(3-Indolyl)-glycerol 3-phosphate ⇌ Glyceraldehyde 3-phosphate + Indole  (cytosol)
   Genes: (O3M_RS14515 and O3M_RS14510) or O3M_RS20445

10. tryptophan synthase (indole), EC 4.2.1.122, 4.2.1.20
   Indole + L-serine → H2O + L-tryptophan  (cytosol)
   Genes: (O3M_RS14515 and O3M_RS14510) or O3M_RS20445

11. L-Tryptophan Decarboxy-Lyase, EC 4.1.1.28
   H+ + L-tryptophan → CO2 + Tryptamine  (cytosol)
   Genes: WP_001005579.1 or O3M_RS25075

12. Tryptophan 2-monooxygenase, EC 1.13.12.3
   O2 + L-tryptophan → CO2 + H2O + Indole-3-acetamide  (cytosol)

13. Tryptophanase (L-tryptophan) irreversible
   H2O + L-tryptophan → Indole + Ammonium + Pyruvate  (cytosol)

14. anthranilate synthase 2, EC 4.1.3.27
   chorismate + Ammonium → anthranilate + H2O + H+ + Pyruvate  (cytosol)
   Genes: (O3M_RS14500 and O3M_RS14495) or (O3M_RS20615 or WP_000052202.1)

15. 5-(2-Formylethyl)-4,6-dihydroxypicolinate: NADP+ Oxidoreductase
   5-(beta-Formylethyl)-4,6-dihydroxypicolinate + H2O + NADP+ ⇌ 5-(beta-Carboxyethyl)-4,6-dihydroxypicolinate + 2 H+ + NADPH  (cytosol)
   Genes: O3M_RS01970 or WP_001289162.1 or WP_000799956.1

16. 5-(2-Formylethyl)-4,6-dihydroxypicolinate: NAD+ Oxidoreductase
   5-(beta-Formylethyl)-4,6-dihydroxypicolinate + H2O + NAD+ ⇌ 5-(beta-Carboxyethyl)-4,6-dihydroxypicolinate + 2 H+ + NADH  (cytosol)
   Genes: WP_000799956.1 or O3M_RS01970 or WP_001289162.1

17. Catalase, EC 1.11.1.6
   2 3-hydroxyanthranilate + 4 O2 → Cinnavalininate + 2 Hydrogen peroxide + 4 H+ + 2 superoxide  (cytosol)
   Genes: O3M_RS25145 or O3M_RS11715

18. Picolinic Acid Decarboxylase, EC 4.1.1.45
   cis,cis-2-amino-3-(3-oxoprop-1-enyl)but-2-enedioate + H+ → 2-aminomuconate 6-semialdehyde(1-) + CO2  (cytosol)
   Genes: WP_001265681.1

Genes: WP_001005579.1, O3M_RS25075, WP_000438788.1, O3M_RS25700, O3M_RS08010, WP_000531990.1, WP_000656051.1, O3M_RS05490, WP_001206184.1, 1134782.3.2894_2_5.peg, 1134782.3.2893_1.peg, O3M_RS14500, O3M_RS14495, O3M_RS20615, WP_000052202.1, O3M_RS01970, WP_001289162.1, WP_000799956.1, O3M_RS25145, O3M_RS11715, 1134782.3.2895_9_6.peg, WP_001265681.1, 1134782.3.2896_11.peg, 1134782.3.2897_10.peg, O3M_RS14515, O3M_RS14510, O3M_RS20445